Lactobacillus rhamnosus strain Lrh12 (Tjmoutinho/Lactobacillus): Methane metabolism
Organism: Lacticaseibacillus rhamnosus
3 reactions and 8 genes.
The model file names no subsystems; reactions are grouped by the subsystem or pathway that their identifiers have in BiGG, VMH, KEGG or MetaCyc, so a group may be only a fragment of its pathway.

1. ATP:D-fructose-6-phosphate 1-phosphotransferase, EC 2.7.1.11
   ATP + D-fructose-6-phosphate <=> ADP + H+ + D-fructose-1,6-bisphosphate  (cytosol)
   Genes: 47715_._169_._peg_._1478 or 47715_._169_._peg_._1909

2. D-Fructose-1,6-bisphosphate 1-phosphohydrolase, EC 3.1.3.11
   H2O + D-fructose-1,6-bisphosphate => Phosphate + D-fructose-6-phosphate  (cytosol)
   Genes: 47715_._169_._peg_._374 or 47715_._169_._peg_._1908

3. D-fructose-1,6-bisphosphate D-glyceraldehyde-3-phosphate-lyase (glycerone-phosphate-forming), EC 4.1.2.13
   D-fructose-1,6-bisphosphate <=> Glycerone-phosphate + Glyceraldehyde3-phosphate  (cytosol)
   Genes: 47715_._169_._peg_._1143 or 47715_._169_._peg_._1197 or 47715_._169_._peg_._1451 or 47715_._169_._peg_._997